# De Novo Triacylglycerol Biosynthesis TG(i-21:0/8:0/a-21:0) (SMP0041072, PW041976)

Organism: Homo sapiens
Category: Metabolic

## Summary
A triglyceride (TG, triacylglycerol, TAG, or triacylglyceride) is an ester derived from glycerol and three fatty acids. Triglycerides are the main constituents of body fat in humans and other animals, as well as vegetable fat. They are also present in the blood to enable the bidirectional transference of adipose fat and blood glucose from the liver, and are a major component of human skin oils. (Wikipedia) De novo biosynthesis of triglycerides is also known as the phosphatidic acid pathway, and it is mainly associated with the liver and adipose tissue. All membrane-localized enzymes are coloured dark green in the image. First, dihydroxyacetone phosphate (or glycerone phosphate) from glycolysis is used by the cytosolic enzyme glycerol-3-phosphate dehydrogenase [NAD(+)] to synthesize sn-glycerol 3-phosphate. Second, the mitochondrial outer membrane enzyme glycerol-3-phosphate acyltransferase esterifies an acyl-group to the sn-1 position of sn-glycerol 3-phosphate to form 1-acyl-sn-glycerol 3-phosphate (lysophosphatidic acid or LPA). The next three steps are localized to the endoplasmic reticulum membrane. The enzyme 1-acyl-sn-glycerol-3-phosphate acyltransferase converts LPA into phosphatidic acid (1,2-diacyl-sn-glycerol 3-phosphate) by esterifying an acyl-group to the sn-2 position of the glycerol backbone. Next, magnesium-dependent phosphatidate phosphatase catalyzes the conversion of phosphatidic acid into diacylglycerol. Last, the enzyme diacylglycerol O-acyltransferase synthesizes triacylglycerol from diacylglycerol and a fatty acyl-CoA.

## Steps
1. NADH + Dihydroxyacetone phosphate + Hydrogen Ion => NAD + Glycerol 3-phosphate; enzyme: Glycerol-3-phosphate dehydrogenase [NAD(+)], cytoplasmic (GPD1)
2. Isoheneicosanoyl-CoA + Glycerol 3-phosphate => Coenzyme A + LPA(i-21:0/0:0); enzyme: Glycerol-3-phosphate acyltransferase 1, mitochondrial (GPAM)
3. LPA(i-21:0/0:0) + Octanoyl-CoA => Coenzyme A + PA(i-21:0/8:0); enzyme: 1-acyl-sn-glycerol-3-phosphate acyltransferase alpha (AGPAT1)
4. Water + PA(i-21:0/8:0) => DG(i-21:0/8:0/0:0) + Phosphate; enzyme: Phosphatidate phosphatase LPIN1 (LPIN1)
5. DG(i-21:0/8:0/0:0) + Anteisoheneicosanoyl-CoA => Coenzyme A + TG(i-21:0/8:0/a-21:0); enzyme: Diacylglycerol O-acyltransferase 1 (DGAT1)

## Linked pathways
Glycolysis via Dihydroxyacetone phosphate

## Proteins
Glycerol-3-phosphate acyltransferase 1, mitochondrial (GPAM, Q9HCL2); Glycerol-3-phosphate dehydrogenase [NAD(+)], cytoplasmic (GPD1, P21695); 1-acyl-sn-glycerol-3-phosphate acyltransferase alpha (AGPAT1, Q99943); Diacylglycerol O-acyltransferase 1 (DGAT1, O75907); Phosphatidate phosphatase LPIN1 (LPIN1, Q14693)

## Metabolites
Anteisoheneicosanoyl-CoA; Coenzyme A; DG(i-21:0/8:0/0:0); Dihydroxyacetone phosphate; Glycerol 3-phosphate; Hydrogen Ion; Isoheneicosanoyl-CoA; LPA(i-21:0/0:0); NAD; NADH; Octanoyl-CoA; PA(i-21:0/8:0); Phosphate; TG(i-21:0/8:0/a-21:0); Water

## References
PMID 18238778, PMID 21873652, PMID 16214399, PMID 8944226, PMID 24549054, PMID 7772607, PMID 14702039, PMID 17974005